GDP-glucose biosynthesis in an organism or community that the file does not name
Subsystem of GCF_000203855.3_ASM20385v3_genomic (zimmmermann-kogadeeva-group/GEMsembler), a genome-scale metabolic model of an organism or community that the file does not name. It holds 8 reactions and 2 genes.

- D-Glucose + ATP → H+ + ADP + D-glucose-6-phosphate in the cytosol. ATP:D-glucose 6-phosphotransferase (EC 2.7.1.1, 2.7.1.2), encoded by NC_004567.2_1438520_1439452.
- Glucose-1-phosphate ⇌ D-glucose-6-phosphate in the cytosol. alpha-D-Glucose 1-phosphate 1,6-phosphomutase (EC 5.4.2.2, 2.7.5.1), encoded by NC_004567.2_697952_699523.
- Ribose 1-phosphate ⇌ ribose-5-phosphate in the cytosol. D-Ribose 1,5-phosphomutase (EC 5.4.2.2, 2.7.5.1), encoded by NC_004567.2_697952_699523.
- beta-D-Glucose + ATP → H+ + ADP + beta-D-Glucose 6-phosphate in the cytosol. ATP:beta-D-glucose 6-phosphotransferase (EC 2.7.1.1, 2.7.1.2), encoded by NC_004567.2_1438520_1439452.
- Glucose-1-phosphate ⇌ beta-D-Glucose 6-phosphate in the cytosol. alpha-D-glucose 1,6-phosphomutase (EC 5.4.2.2, 2.7.5.1), encoded by NC_004567.2_697952_699523.
- alpha-D-Hexose 1-phosphate ⇌ alpha-D-Hexose 6-phosphate in the cytosol. alpha-D-Hexose 1-phosphate 1,6-phosphomutase (EC 5.4.2.2, 2.7.5.1), encoded by NC_004567.2_697952_699523.
- Ribose 1-phosphate ⇌ alpha-D-Ribose 5-phosphate in the cytosol. D-Ribose 1,5-phosphomutase (EC 5.4.2.2, 2.7.5.1), encoded by NC_004567.2_697952_699523.
- ATP + ALPHA-D-GLUCOSE → H+ + ADP + 6-O-phosphonato-alpha-D-glucopyranose in the cytosol. ATP:alpha-D-glucose 6-phosphotransferase (EC 2.7.1.1, 2.7.1.2), encoded by NC_004567.2_1438520_1439452.